Pathway: Quorum sensing - Streptomyces sp. JL2001
KEGG pathway stjl02024
Organism: Streptomyces sp. JL2001 (Prokaryotes > Bacteria > Actinomycetota > Streptomyces)
Derived from the reference map by orthology, which does not show that the pathway is active here.
Only part of this genome's gene assignments is listed here.
Class: Cellular Processes > Cellular community - prokaryotes

Genes:
- ACE1OA_34755: glutamate decarboxylase [K01580; EC 4.1.1.15]
- ACE1OA_25430: class II 3-deoxy-7-phosphoheptulonate synthase [K01626; EC 2.5.1.54]
- ACE1OA_26145: branched-chain amino acid ABC transporter substrate-binding protein [K01999]
- secE (ACE1OA_14550): preprotein translocase subunit SecE [K03073]
- secG (ACE1OA_26500): preprotein translocase subunit SecG [K03075]
- secY (ACE1OA_14250): preprotein translocase subunit SecY [K03076]
- ftsY (ACE1OA_09870): fused signal recognition particle receptor [K03110]
- yajC (ACE1OA_28775): preprotein translocase subunit YajC [K03210]
- ACE1OA_18785: Crp/Fnr family transcriptional regulator [K10914]
- ribD (ACE1OA_29110): diaminohydroxyphosphoribosylaminopyrimidine deaminase / 5-amino-6-(5-phosphoribosylamino)uracil reductase [K11752; EC 3.5.4.26, 1.1.1.193]
- ACE1OA_12480: ABC transporter ATP-binding protein [K15583]
- ACE1OA_12505: ABC transporter ATP-binding protein [K15583]
